A KEGG organism pathway
Organism: Mycobacterium avium subsp. avium (Prokaryotes > Bacteria > Actinomycetota > Mycobacterium)
Projected from a reference pathway through KEGG orthologs, so not all of it need apply to this organism.
Only part of this genome's gene assignments is listed here.

Reactions
Propenoyl-CoA <=> 3-Hydroxypropionyl-CoA. 3-Hydroxypropionyl-CoA <=> Propenoyl-CoA + H2O (R03045, EC 4.2.1.17). Catalysed by enoyl-CoA hydratase: echA8_3 (MAA44156_01150), MAA44156_02627, echA8_13 (MAA44156_03068); 3-hydroxyacyl-CoA dehydrogenase / enoyl-CoA hydratase / 3-hydroxybutyryl-CoA epimerase: fadJ_1 (MAA44156_01708), fadJ_2 (MAA44156_03291).
3-Oxopropanoate => Acetyl-CoA. 3-Oxopropanoate + CoA + NAD+ <=> Acetyl-CoA + CO2 + NADH + H+ (R00705, EC 1.2.1.18, 1.2.1.27). Catalysed by malonate-semialdehyde dehydrogenase (acetylating) / methylmalonate-semialdehyde dehydrogenase: mmsA (MAA44156_03859).
3-Oxopropanoate => Acetyl-CoA. 3-Oxopropanoate + CoA + NADP+ <=> Acetyl-CoA + CO2 + NADPH + H+ (R00706, EC 1.2.1.18). Catalysed by malonate-semialdehyde dehydrogenase (acetylating) / methylmalonate-semialdehyde dehydrogenase: mmsA.
beta-Alanine <=> 3-Oxopropanoate. beta-Alanine + 2-Oxoglutarate <=> 3-Oxopropanoate + L-Glutamate (R00908, EC 2.6.1.19). Catalysed by 4-aminobutyrate aminotransferase / (S)-3-amino-2-methylpropionate transaminase / 5-aminovalerate transaminase: puuE (MAA44156_00989).
beta-Alanine => Pantothenate. ATP + (R)-Pantoate + beta-Alanine <=> AMP + Diphosphate + Pantothenate (R02473, EC 6.3.2.1). Catalysed by pantoate--beta-alanine ligase: panC (MAA44156_00469).
L-Aspartate => beta-Alanine. L-Aspartate <=> beta-Alanine + CO2 (R00489, EC 4.1.1.11, 4.1.1.15). Catalysed by aspartate 1-decarboxylase: panD (MAA44156_00470); glutamate decarboxylase: gadB (MAA44156_03817).
3-Aminopropanal => beta-Alanine. 3-Aminopropanal + NAD+ + H2O <=> beta-Alanine + NADH + H+ (R00904, EC 1.2.1.3). Catalysed by aldehyde dehydrogenase (NAD+): ald_1 (MAA44156_00616), aldA (MAA44156_02471), ald_3 (MAA44156_02925), ald_4 (MAA44156_03328), geoB_3 (MAA44156_04384), calB (MAA44156_04496).
4-Aminobutyraldehyde => 4-Aminobutanoate. 4-Aminobutyraldehyde + NAD+ + H2O <=> 4-Aminobutanoate + NADH + H+ (R02549, EC 1.2.1.3). Catalysed by aldehyde dehydrogenase (NAD+): ald_1, aldA, ald_3, ald_4, geoB_3, calB.

The pathway described above: beta-Alanine metabolism - Mycobacterium avium subsp. avium
KEGG pathway mavm00410
Class: Metabolism > Metabolism of other amino acids
